Cardiolipin Biosynthesis CL(13:0/13:0/i-16:0/i-22:0) (SMP0303418)

Organism: Mus musculus
Category: Metabolite Pathway / Metabolic

Description:
Cardiolipin (CL) is an important component of the inner mitochondrial membrane where it constitutes about 20% of the total lipid composition. It is essential for the optimal function of numerous enzymes that are involved in mitochondrial energy metabolism (Wikipedia). Cardiolipin biosynthesis occurs mainly in the mitochondria, but there also exists an alternative synthesis route for CDP-diacylglycerol that takes place in the endoplasmic reticulum. This second route may supplement this pathway. All membrane-localized enzymes are coloured dark green in the image. First, dihydroxyacetone phosphate (or glycerone phosphate) from glycolysis is used by the cytosolic enzyme glycerol-3-phosphate dehydrogenase [NAD(+)] to synthesize sn-glycerol 3-phosphate. Second, the mitochondrial outer membrane enzyme glycerol-3-phosphate acyltransferase esterifies an acyl-group to the sn-1 position of sn-glycerol 3-phosphate to form 1-acyl-sn-glycerol 3-phosphate (lysophosphatidic acid or LPA). Third, the enzyme 1-acyl-sn-glycerol-3-phosphate acyltransferase converts LPA into phosphatidic acid (PA or 1,2-diacyl-sn-glycerol 3-phosphate) by esterifying an acyl-group to the sn-2 position of the glycerol backbone. PA is then transferred to the inner mitochondrial membrane to continue cardiolipin synthesis. Fourth, magnesium-dependent phosphatidate cytidylyltransferase catalyzes the conversion of PA into CDP-diacylglycerol. Fifth, CDP-diacylglycerol--glycerol-3-phosphate 3-phosphatidyltransferase synthesizes phosphatidylglycerophosphate (PGP). Sixth, phosphatidylglycerophosphatase and protein-tyrosine phosphatase dephosphorylates PGP to form phosphatidylglycerol (PG). Last, cardiolipin synthase catalyzes the synthesis of cardiolipin by transferring a phosphatidyl group from a second CDP-diacylglycerol to PG. It requires a divalent metal cation cofactor.

References:
PMID 3027100, PMID 3755721, PMID 3015943, PMID 1721057, PMID 16682971, PMID 16141072